Pentose phosphate pathway in Mannheimia succiniciproducens (strain MBEL55E)
Subsystem of Path2Models BMID000000141499, a genome-scale metabolic model of Mannheimia succiniciproducens (strain MBEL55E). It holds 26 reactions and 47 genes.
The model assigns no subsystems; reactions are grouped by the KEGG pathway of their KEGG reaction, so a group may be only a fragment of its pathway. Arrows are two-way because the pipeline did not curate directions.

1. D-fructose-1,6-bisphosphate D-glyceraldehyde-3-phosphate-lyase (glycerone-phosphate-forming), EC 4.1.2.13
   D-fructofuranose 1,6-bisphosphate(4-) <=> D-glyceraldehyde 3-phosphate + glycerone phosphate  (intracellular)
   Genes: MS0244 or MetaCyc_GHGM_2033_MONOMER or MetaCyc_GHGM_248_MONOMER

2. 2-dehydro-3-deoxy-D-gluconate-6-phosphate D-glyceraldehyde-3-phosphate-lyase, EC 4.1.2.-, 4.1.2.14
   pyruvate + D-glyceraldehyde 3-phosphate <=> 2-dehydro-3-deoxy-6-phosphonato-D-gluconate(3-)  (intracellular)
   Genes: MS0546 or MS0566 or MetaCyc_GHGM_568_MONOMER or MetaCyc_GHGM_588_MONOMER

3. ATP:2-dehydro-3-deoxy-D-gluconate 6-phosphotransferase, EC 2.7.1.45
   H(+) + 2-dehydro-3-deoxy-6-phosphonato-D-gluconate(3-) + ADP <=> ATP + 2-dehydro-3-deoxy-D-gluconate  (intracellular)
   Genes: MS0545 or MS0565 or MetaCyc_GHGM_567_MONOMER

4. 6-Phospho-D-gluconate hydro-lyase(2-dehydro-3-deoxy-6-phospho-D-gluconate-forming), EC 4.2.1.12
   H2O + 2-dehydro-3-deoxy-6-phosphonato-D-gluconate(3-) <=> 6-phosphonatooxy-D-gluconate  (intracellular)
   Genes: MetaCyc_GHGM_2278_MONOMER

5. 6-phospho-D-gluconate:NADP+ 2-oxidoreductase (decarboxylating), EC 1.1.1.-, 1.1.1.44
   CO(2) + D-ribulose 5-phosphate(2-) + NADPH <=> 6-phosphonatooxy-D-gluconate + NADP(+)  (intracellular)
   Genes: MS0013 or MetaCyc_GHGM_15_MONOMER

6. 6-Phospho-D-glucono-1,5-lactone lactonohydrolase, EC 3.1.1.31
   H2O + 6-O-phosphono-D-glucono-1,5-lactone <=> H(+) + 6-phosphonatooxy-D-gluconate  (intracellular)
   Genes: MS0015 or MetaCyc_GHGM_17_MONOMER

7. ATP:D-Gluconate 6-phosphotransferase, EC 2.7.1.12
   H(+) + 6-phosphonatooxy-D-gluconate + ADP <=> ATP + D-gluconate  (intracellular)
   Genes: MS0957 or MetaCyc_GHGM_991_MONOMER

8. D-Glucono-1,5-lactone lactonohydrolase, EC 3.1.1.17
   H2O + D-glucono-1,5-lactone <=> H(+) + D-gluconate  (intracellular)
   Genes: MS0684

9. D-glucose-6-phosphate:NADP+ 1-oxidoreductase, EC 1.1.1.49
   H(+) + 6-O-phosphono-D-glucono-1,5-lactone + NADPH <=> NADP(+) + beta-D-glucose 6-phosphate(2-)  (intracellular)
   Genes: MS0016 or MetaCyc_GHGM_18_MONOMER

10. alpha-D-Glucose 6-phosphate ketol-isomerase, EC 5.1.3.15, 5.3.1.9
   alpha-D-glucose 6-phosphate(2-) <=> beta-D-glucose 6-phosphate(2-)  (intracellular)
   Genes: MS1181 or MS1362

11. D-glyceraldehyde 3-phosphate:NADP+ oxidoreductase, EC 1.2.1.9
   H2O + NADP(+) + D-glyceraldehyde 3-phosphate <=> 2 H(+) + 3-phospho-D-glycerate + NADPH  (intracellular)
   Genes: MetaCyc_GHGM_1792_MONOMER

12. 2-deoxy-D-ribose-5-phosphate acetaldehyde-lyase (D-glyceraldehyde-3-phosphate-forming), EC 4.1.2.4
   D-glyceraldehyde 3-phosphate + acetaldehyde <=> 2-deoxy-D-ribofuranose 5-phosphate(2-)  (intracellular)
   Genes: MS0152 or MetaCyc_GHGM_153_MONOMER

13. R02750, EC 2.7.1.15
   H(+) + 2-deoxy-D-ribofuranose 5-phosphate(2-) + ADP <=> ATP + Deoxyribose  (intracellular)
   Genes: MS0197 or MS0283

14. 2-deoxy-D-ribose 1-phosphate 1,5-phosphomutase, EC 5.4.2.7
   2-deoxy-alpha-D-ribose 1-phosphate(2-) <=> 2-deoxy-D-ribofuranose 5-phosphate(2-)  (intracellular)
   Genes: MetaCyc_GHGM_798_MONOMER

15. Sedoheptulose-7-phosphate:D-glyceraldehyde-3-phosphate glycolaldehyde transferase, EC 2.2.1.1
   sedoheptulose 7-phosphate(2-) + D-glyceraldehyde 3-phosphate <=> D-xylulose 5-phosphate(2-) + D-ribose 5-phosphate  (intracellular)
   Genes: MS0057 or MetaCyc_GHGM_59_MONOMER

16. ATP:D-ribose-5-phosphate diphosphotransferase, EC 2.7.6.1
   H(+) + AMP + 5-phosphoribosyl diphosphate <=> ATP + D-ribose 5-phosphate  (intracellular)
   Genes: MS1536 or MetaCyc_GHGM_1581_MONOMER

17. ATP:D-ribose 5-phosphotransferase, EC 2.7.1.15
   H(+) + ADP + D-ribose 5-phosphate <=> ATP + beta-D-ribose  (intracellular)
   Genes: MS0197 or MS0283

18. D-ribose-5-phosphate aldose-ketose-isomerase, EC 5.3.1.20, 5.3.1.6
   D-ribulose 5-phosphate(2-) <=> D-ribose 5-phosphate  (intracellular)
   Genes: MS0383 or MS1744 or MetaCyc_GHGM_1797_MONOMER

19. D-Ribulose-5-phosphate 3-epimerase, EC 5.1.3.1
   D-xylulose 5-phosphate(2-) <=> D-ribulose 5-phosphate(2-)  (intracellular)
   Genes: MS2330 or MetaCyc_GHGM_2391_MONOMER

20. D-Fructose 6-phosphate:D-glyceraldehyde-3-phosphate glycolaldehyde transferase, EC 2.2.1.1
   D-xylulose 5-phosphate(2-) + D-erythrose 4-phosphate(2-) <=> D-glyceraldehyde 3-phosphate + beta-D-fructofuranose 6-phosphate(2-)  (intracellular)
   Genes: MS0057 or MetaCyc_GHGM_59_MONOMER

21. sedoheptulose-7-phosphate:D-glyceraldehyde-3-phosphate glyceronetransferase, EC 2.2.1.2
   D-erythrose 4-phosphate(2-) + beta-D-fructofuranose 6-phosphate(2-) <=> sedoheptulose 7-phosphate(2-) + D-glyceraldehyde 3-phosphate  (intracellular)
   Genes: MS2355 or MetaCyc_GHGM_2417_MONOMER

22. ATP:D-fructose-6-phosphate 1-phosphotransferase, EC 2.7.1.11
   H(+) + D-fructofuranose 1,6-bisphosphate(4-) + ADP <=> ATP + beta-D-fructofuranose 6-phosphate(2-)  (intracellular)
   Genes: MS0377 or MS1615 or MS2254 or MetaCyc_GHGM_383_MONOMER

23. D-Fructose-1,6-bisphosphate 1-phosphohydrolase, EC 3.1.3.11
   H2O + D-fructofuranose 1,6-bisphosphate(4-) <=> beta-D-fructofuranose 6-phosphate(2-) + phosphate  (intracellular)
   Genes: MS1615 or MS2254 or MS0377 or MetaCyc_GHGM_1662_MONOMER or MetaCyc_GHGM_2313_MONOMER

24. alpha-D-Glucose 6-phosphate ketol-isomerase, EC 5.3.1.9
   beta-D-fructofuranose 6-phosphate(2-) <=> alpha-D-glucose 6-phosphate(2-)  (intracellular)
   Genes: MS1181 or MetaCyc_GHGM_1216_MONOMER

25. ADP:D-fructose-6-phosphate 1-phosphotransferase, EC 2.7.1.146
   H(+) + AMP + D-fructofuranose 1,6-bisphosphate(4-) <=> ADP + beta-D-fructofuranose 6-phosphate(2-)  (intracellular)
   Genes: MS0377 or MS1615 or MS2254

26. ATP:(R)-glycerate 2-phosphotransferase, EC 2.7.1.165, 2.7.1.31
   H(+) + 2-phospho-D-glycerate + ADP <=> D-glycerate + ATP  (intracellular)
   Genes: MetaCyc_GHGM_715_MONOMER